Sulfur metabolism in Escherichia coli UMNK88
Subsystem of AGORA2 Escherichia coli UMNK88, a genome-scale metabolic model of Escherichia coli UMNK88, version 2.01. It holds 8 reactions and 10 genes.

reaction | equation | compartment | EC | gene rule | PMID
APSRmq: Adenosine phosphosulfate reductase (Menaquinol) | Menaquinol 8 + Phosphoadenosine phosphosulfate → 2 H+ + Menaquinone 8 + adenosine 3,5-bismonophosphate(4-) + Sulfite | cytosol | 1.8.4.8 | 696406.3.3381_12.peg | -
SULRi: sulfite reductase (NADPH2) | 5 H+ + 3 NADPH + Sulfite → 3 H2O + Hydrogen sulfide + 3 NADP+ | cytosol | 1.8.1.2 | 696406.3.3382_14.peg or 696406.3.3383_15.peg | -
THSFST: Thiosulfate Sulfurtransferase | hydrogen cyanide + thiosulfate(2-) ⇌ H+ + Sulfite + thiocyanate | cytosol | 2.8.1.1 | UMNK88_RS20830 | -
SADT2: Sulfate adenyltransferase | ATP + GTP + H2O + sulfate → 5-adenylyl sulfate(2-) + GDP + phosphate + Diphosphate | cytosol | 2.7.7.4 | UMNK88_RS17100 and UMNK88_RS17095 | -
TAUDO: Taurine dioxygenase | 2-Oxoglutarate + O2 + Taurine → Aminoacetaldehyde + CO2 + H+ + Sulfite + Succinate | cytosol | 1.14.11.17 | UMNK88_RS02070 | -
TFMO2: FMN-dependent monooxygenase taurine | Reduced FMN + O2 + Taurine → Aminoacetaldehyde + FMN + H2O + H+ + Sulfite | cytosol | - | UMNK88_RS05330 | -
PAAMOR: AMP,sulfite:thioredoxin-disulfide oxidoreductase(adenosine-5-phosphosulfate-forming) | H2O + Phosphoadenosine phosphosulfate + Reduced thioredoxin → AMP + 2 H+ + phosphate + Sulfite + Oxidized thioredoxin | cytosol | 1.8.4.10 | UMNK88_RS17150 and unknown gene | -
TRDRr: Thioredoxin reductase (EC 1.8.1.9) | H+ + NADPH + Oxidized thioredoxin ⇌ NADP+ + Reduced thioredoxin | cytosol | 1.8.1.9 | UMNK88_RS04840 | -

Genes: 696406.3.3381_12.peg, UMNK88_RS17150, UMNK88_RS17100, UMNK88_RS17095, 696406.3.3382_14.peg, 696406.3.3383_15.peg, UMNK88_RS02070, UMNK88_RS05330, UMNK88_RS20830, UMNK88_RS04840